One subsystem of ecKmarx (ecModels, model), a genome-scale metabolic model of an organism that the file does not name: 3 reactions.

1. Fructose 1-6-biphosphate conversions (beta-D-Fructose1,6-phosphate=>Fructose1,6-phosphate)
   beta-D-fructose 1,6-bisphosphate + 4 H+ => D-fructose 1,6-bisphosphate  (cytoplasm)

2. Fructose 6-phosphate conversions (beta-D-Fructose6-phosphate=>Fructose6-phosphate)
   beta-D-fructose 6-phosphate => D-fructose 6-phosphate  (cytoplasm)

3. Fructose conversions (beta-D-Fructose=>D-Fructose)
   beta-D-fructose => D-fructose  (cytoplasm)

Subsystem: Isomerization reactions